Biosynthesis of unsaturated fatty acids in Escherichia coli (strain ATCC 33849 / DSM 4235 / NCIB 12045 / K12 / DH1)
Subsystem of Path2Models BMID000000142406, a genome-scale metabolic model of Escherichia coli (strain ATCC 33849 / DSM 4235 / NCIB 12045 / K12 / DH1). It holds 10 reactions and 10 genes.
The model assigns no subsystems; reactions are grouped by the KEGG pathway of their KEGG reaction, so a group may be only a fragment of its pathway. Arrows are two-way because the pipeline did not curate directions.

reaction | equation | compartment | EC | gene rule | PMID
R07765 | H(+) + NADH(2-) + (2E)-Octadecenoyl-[acp] ⇌ Octadecanoyl-[acyl-carrier protein] + NAD(+) | intracellular | 1.3.1.93 | EcDH1_2358 | -
R07762 | CO(2) + 3-Oxostearoyl-[acp] + holo-[acyl-carrier protein] ⇌ carboxyacetyl-[acyl-carrier protein] + palmitoyl-[acyl-carrier protein] | intracellular | 2.3.1.179, 2.3.1.199, 2.3.1.41 | EcDH1_2552 or EcDH1_1333 | -
R07763 | H(+) + 3-Oxostearoyl-[acp] + NADPH ⇌ 3-Hydroxyoctadecanoyl-[acp] + NADP(+) | intracellular | 1.1.1.100 | EcDH1_2554 | -
R07759 | H(+) + 3-oxooctadecanoyl-CoA(4-) + NADPH ⇌ 3-hydroxyoctadecanoyl-CoA(4-) + NADP(+) | intracellular | 1.1.1.-, 1.1.1.211, 1.1.1.330 | EcDH1_2554 | -
R07951 | H2O + (2E,6Z,9Z,12Z,15Z,18Z)-Tetracosahexa-2,6,9,12,15,18-enoyl-CoA ⇌ (6Z,9Z,12Z,15Z,18Z)-3-Hydroxytetracosapenta-6,9,12,15,18-enoyl-CoA | intracellular | 4.2.1.- | EcDH1_1316 or EcDH1_4135 | -
Palmitoyl-CoA hydrolase | H2O + palmitoyl-CoA ⇌ H(+) + palmitate + CoA | intracellular | 3.1.2.2, 3.1.2.22 | EcDH1_2395 or EcDH1_3157 or EcDH1_3116 or EcDH1_1838 | -
Stearoyl-CoA hydrolase | H2O + stearoyl-CoA(4-) ⇌ H(+) + CoA + stearate | intracellular | 3.1.2.2, 3.1.2.20 | EcDH1_3157 or EcDH1_3116 | -
Oleoyl-CoA hydrolase | H2O + oleoyl-CoA(4-) ⇌ H(+) + CoA + oleate | intracellular | 3.1.2.-, 3.1.2.2, 3.1.2.20 | EcDH1_3157 or EcDH1_3116 | -
R07935 | H2O + (2E,6Z,9Z,12Z,15Z,18Z,21Z)-Tetracosahepta-2,6,9,12,15,18,21-enoyl- CoA ⇌ (6Z,9Z,12Z,15Z,18Z,21Z)-3-Hydroxytetracosahexa-6,9,12,15,18,21- enoyl-CoA | intracellular | 4.2.1.-, 4.2.1.74 | EcDH1_1316 or EcDH1_4135 | -
Icosanoyl-CoA hydrolase | H(+) + CoA + arachidate ⇌ icosanoyl-CoA(4-) + H2O | intracellular | 3.1.2.2 | - | -

Genes: EcDH1_2358, EcDH1_2552, EcDH1_1333, EcDH1_2554, EcDH1_1316, EcDH1_4135, EcDH1_2395, EcDH1_3157, EcDH1_3116, EcDH1_1838